Streptococcus_pyogenes_M1_GAS_SEED_model (yw595/SEED): pyrimidine conversions
Organism: Streptococcus pyogenes M1 GAS
19 reactions and 15 genes.
The model file names no subsystems; reactions are grouped by the subsystem or pathway that their identifiers have in BiGG, VMH, KEGG or MetaCyc, so a group may be only a fragment of its pathway.

reaction | equation | compartment | EC | gene rule | PMID
rxn00714: P1,P4-Bis(5'-nucleosyl)-tetraphosphate nucleotidohydrolase | H2O + UppppU -> UTP + UMP | cytosol | 3.6.1.17 | peg.69 | -
rxn00410: UTP:ammonia ligase(ADP-forming) | ATP + NH3 + UTP <-> ADP + Phosphate + CTP + 2 H+ | cytosol | 6.3.4.2 | peg.1458 | -
rxn00412: UTP:ammonia ligase(ADP-forming) | H2O + ATP + L-Glutamine + UTP -> ADP + Phosphate + L-Glutamate + CTP + 2 H+ | cytosol | 6.3.4.2 | peg.1458 | -
rxn00708: Uridine 5'-monophosphate phosphohydrolase | H2O + UMP -> Phosphate + H+ + Uridine | cytosol | 3.1.3.5 | peg.648 | -
rxn01366: Uridine:orthophosphate ribosyltransferase | Phosphate + H+ + Uridine <-> Uracil + Ribose 1-phosphate | cytosol | 2.4.2.3 | (peg.1032) or (peg.1439) | -
rxn00711: UMP:pyrophosphate phosphoribosyltransferase | Uracil + PRPP -> PPi + UMP | cytosol | 2.4.2.9 | peg.617 | -
rxn01799: deoxyuridine:orthophosphate 2-deoxy-D-ribosyltransferase | Phosphate + H+ + Deoxyuridine <-> Uracil + deoxyribose-1-phosphate | cytosol | 2.4.2.1 | peg.668 and peg.669 | -
rxn00364: ATP:CMP phosphotransferase | ATP + CMP <-> ADP + CDP | cytosol | 2.7.4.14, 2.7.4.25 | peg.596 | -
rxn01218: 2'-Deoxycytidine 5'-monophosphate phosphohydrolase | H2O + dCMP -> Phosphate + H+ + Deoxycytidine | cytosol | 3.1.3.5 | peg.648 | -
rxn01800: Deoxycytidine aminohydrolase | H2O + H+ + Deoxycytidine -> NH3 + Deoxyuridine | cytosol | 3.5.4.5 | peg.944 | -
rxn01518: ATP:deoxyuridine 5'-phosphotransferase | ATP + Deoxyuridine <-> ADP + dUMP | cytosol | 2.7.1.21 | peg.868 | -
rxn01520: 5,10-Methylenetetrahydrofolate:dUMP C-methyltransferase | 5-10-Methylenetetrahydrofolate + dUMP -> dTMP + Dihydrofolate | cytosol | 2.1.1.45 | peg.658 | -
rxn01513: ATP:dTMP phosphotransferase | ATP + dTMP <-> ADP + dTDP | cytosol | 2.7.4.9 | peg.290 | -
rxn01143: ATP:thymidine 5'-phosphotransferase | ATP + Thymidine <-> ADP + dTMP | cytosol | 2.7.1.21 | peg.868 | -
rxn01145: Thymidylate 5'-phosphohydrolase | H2O + dTMP -> Phosphate + H+ + Thymidine | cytosol | 3.1.3.5 | peg.648 | -
rxn05289: TRDR | NADPH + H+ + trdox <-> NADP + trdrd | cytosol | 1.8.1.9 | (peg.1707) or (peg.634) | -
rxn01219: ATP:CMP phosphotransferase | ATP + dCMP <-> ADP + dCDP | cytosol | 2.7.4.14, 2.7.4.25 | peg.596 | -
rxn00363: Cytidine-5'-monophosphate phosphohydrolase | H2O + CMP -> Phosphate + H+ + Cytidine | cytosol | 3.1.3.5 | peg.648 | -
rxn01368: Cytidine aminohydrolase | H2O + H+ + Cytidine -> NH3 + Uridine | cytosol | 3.5.4.5 | peg.944 | -